alpha-Linolenic acid metabolism - Actinoplanes sp. NBRC 14428
KEGG pathway actr00592
Organism: Actinoplanes sp. NBRC 14428 (Prokaryotes > Bacteria > Actinomycetota > Actinoplanes)
Genes are placed on KEGG's reference pathway by orthology. The organism may not use every step.
Class: Metabolism > Lipid metabolism

Reactions
- 3-Oxo-OPC8-CoA => OPC6-CoA. OPC6-CoA + Acetyl-CoA <=> CoA + 3-Oxo-OPC8-CoA (R07891, EC 2.3.1.16). Catalysed by acetyl-CoA acyltransferase: fadA_1 (Asp14428_15070), fadA_2 (Asp14428_48440), fadA_3 (Asp14428_63930).
- 3-Oxo-OPC6-CoA => OPC4-CoA. OPC4-CoA + Acetyl-CoA <=> CoA + 3-Oxo-OPC6-CoA (R07895, EC 2.3.1.16). Catalysed by acetyl-CoA acyltransferase: fadA_1, fadA_2, fadA_3.
- 3-Oxo-OPC4-CoA => (+)-7-Isojasmonic acid CoA. (+)-7-Isojasmonic acid CoA + Acetyl-CoA <=> CoA + 3-Oxo-OPC4-CoA (R07899, EC 2.3.1.16). Catalysed by acetyl-CoA acyltransferase: fadA_1, fadA_2, fadA_3.
